P3_B4 (Mvgnu/glyclact): D-Arginine and D-ornithine metabolism
Organism: an organism or community that the file does not name
4 reactions and 1 gene.
The model file names no subsystems; reactions are grouped by the subsystem or pathway that their identifiers have in BiGG, VMH, KEGG or MetaCyc, so a group may be only a fragment of its pathway.

- Ornithine => D-Ornithine in the cytosol. ORNR, encoded by IMMFLOJA_04256.
- D-Ornithine => (2R,4S)-2,4-diaminopentanoate + H+ in the cytosol. O45AM, no gene assigned.
- (2R,4S)-2,4-diaminopentanoate + H2O + NAD+ => 2-amino-4-oxopentanoate + NADH + Ammonium in the cytosol. DOP2, no gene assigned.
- 2-amino-4-oxopentanoate + CoA => Acetyl-CoA + D-Alanine in the cytosol. A24T, no gene assigned.